Organism: Escherichia coli
Category: Metabolite Pathway / Metabolic

Summary
Phospholipids are membrane components in E. coli. The major phospholipids of E. coli are phosphatidylethanolamine, phosphatidylglycerol, and cardiolipin. All phospholipids contain sn-glycerol-3-phosphate esterified with fatty acids at the sn-1 and sn-2 positions. The reaction starts from a glycerone phosphate (dihydroxyacetone phosphate) produced in glycolysis. The glycerone phosphate is transformed into an sn-glycerol 3-phosphate (glycerol 3 phosphate) by NADPH-driven glycerol-3-phosphate dehydrogenase. sn-Glycerol 3-phosphate is transformed to a 1-acyl-sn-glycerol 3-phosphate (lysophosphatidic acid). This can be achieved by an sn-glycerol-3-phosphate acyltransferase that interacts either with a long-chain acyl-CoA or with an acyl-[acp]. The 1-acyl-sn-glycerol 3-phosphate is transformed into a 1,2-diacyl-sn-glycerol 3-phosphate (phosphatidic acid) through a 1-acylglycerol-3-phosphate O-acyltransferase. This compound is then converted into a CPD-diacylglycerol through a CTP phosphatidate cytididyltransferase. CPD-diacylglycerol can be transformed either into an L-1-phosphatidylserine or an L-1-phosphatidylglycerol-phosphate through a phosphatidylserine synthase or a phosphatidylglycerophosphate synthase, respectively. The L-1-phosphatidylserine transforms into L-1-phosphatidylethanolamine through a phosphatidylserine decarboxylase. On the other hand, L-1-phosphatidylglycerol-phosphate gets transformed into an L-1-phosphatidyl-glycerol through a phosphatidylglycerophosphatase. These 2 products combine to produce a cardiolipin and an ethanolamine. The L-1 phosphatidyl-glycerol can also interact with cardiolipin synthase resulting in a glycerol and a cardiolipin.

Reactions and transport
1. Cytidine triphosphate + Hydrogen Ion + 2 DG(19:iso/12:0(3-OH)/0:0) => Pyrophosphate + 2 CDP-DG(19:iso/12:0(3-OH)); catalysed by Phosphatidate cytidylyltransferase (cdsA)
2. Dihydroxyacetone phosphate + Hydrogen Ion + NADPH => NADP + Glycerol 3-phosphate; catalysed by glycerol-3-phosphate dehydrogenase (aerobic) (gpsA); EC 1.1.1.94
3. 2 CDP-DG(19:iso/12:0(3-OH)) + Glycerol 3-phosphate => Cytidine monophosphate + Hydrogen Ion + 2 PGP(19:iso/12:0(3-OH)); catalysed by CDP-diacylglycerol--glycerol-3-phosphate 3-phosphatidyltransferase (pgsA)
4. Water + 2 PGP(19:iso/12:0(3-OH)) => Phosphate + 2 PG(19:iso/12:0(3-OH)); catalysed by phosphatidylglycerophosphatase (pgpB, pgpA)
5. 2 PG(19:iso/12:0(3-OH)) => Glycerol + CL(19:iso/12:0(3-OH)/19:iso/12:0(3-OH)); catalysed by cardiolipin synthase (clsB, clsA)
6. Acyl carrier protein (acpP) + Glycerol 3-phosphate => Acyl carrier protein (acpP) + LPA(18:1(9Z)/0:0); catalysed by Glycerol-3-phosphate acyltransferase (plsB)
7. LPA(18:1(9Z)/0:0) + Stearoyl-CoA => Coenzyme A + DG(19:1(9Z)/18:1(9Z)/0:0); catalysed by 1-acyl-sn-glycerol-3-phosphate acyltransferase (plsC)
8. Acyl carrier protein (acpP) + LPA(18:1(9Z)/0:0) => Acyl carrier protein (acpP) + DG(19:1(9Z)/18:1(9Z)/0:0); catalysed by 1-acyl-sn-glycerol-3-phosphate acyltransferase (plsC)
9. Octadecenoyl-CoA (N-C18:1CoA) + Glycerol 3-phosphate => Coenzyme A + LPA(18:1(9Z)/0:0); catalysed by Glycerol-3-phosphate acyltransferase (plsB)

Linked pathways
glycolysis and pyruvate dehydrogenase (SMP00807)

Proteins
1-acyl-sn-glycerol-3-phosphate acyltransferase (plsC, P26647); Cardiolipin synthase (clsA, P0A6H8); Glycerol-3-phosphate dehydrogenase [NAD(P)+] (gpsA, P0A6S7); Phosphatidylglycerophosphatase A (pgpA, P18200); Putative cardiolipin synthase ybhO (clsB, P0AA84); Acyl carrier protein (acpP, P0A6A8); Glycerol-3-phosphate acyltransferase (plsB, P0A7A7); CDP-diacylglycerol--glycerol-3-phosphate 3-phosphatidyltransferase (pgsA, P0ABF8); Phosphatidate cytidylyltransferase (cdsA, P0ABG1); Phosphatidylglycerophosphatase B (pgpB, P0A924)

Metabolites
CDP-DG(19:iso/12:0(3-OH)); CL(19:iso/12:0(3-OH)/19:iso/12:0(3-OH)); Coenzyme A; Cytidine monophosphate; Cytidine triphosphate; DG(19:1(9Z)/18:1(9Z)/0:0); DG(19:iso/12:0(3-OH)/0:0); Dihydroxyacetone phosphate; Glycerol; Glycerol 3-phosphate; Hydrogen Ion; LPA(18:1(9Z)/0:0); NADP; NADPH; Octadecenoyl-CoA (N-C18:1CoA); PG(19:iso/12:0(3-OH)); PGP(19:iso/12:0(3-OH)); Phosphate; Pyrophosphate; Stearoyl-CoA; Water

References
PMID 26443744, PMID 8041620, PMID 9278503, PMID 16738553, PMID 10074094, PMID 6251087, PMID 6997313, PMID 1557036, PMID 2995358, PMID 2002065, PMID 9205837, PMID 3042771, PMID 7610040, PMID 3003065, PMID 8195097, PMID 9097040, PMID 2846511, PMID 8940025

Pathway: Phospholipid Biosynthesis CL(i-19:0/12:0(3-OH)/i-19:0/12:0(3-OH)) (SMP0002014, PW002000)